output (mishakula-group/BioEMMA_article): pyrimidine ribonucleosides degradation
Organism: an organism or community that the file does not name
5 reactions and 3 genes.

- H2O + H+ + Cytidine => NH3 + Uridine in the cytosol. Cytidine aminohydrolase (EC 3.5.4.5, 3.5.4.14), encoded by GJPNBCKF_02622. KEGG R01878; MetaNetX MNXR97039.
- Phosphate + Uridine <=> Uracil + Ribose 1-phosphate in the cytosol. Uridine:phosphate alpha-D-ribosyltransferase (EC 2.4.2.3, 2.4.2.2), encoded by GJPNBCKF_02294 or GJPNBCKF_03111. KEGG R01876; MetaNetX MNXR103377.
- Ribose 1-phosphate + 5-FU <=> Phosphate + 5-Fluorouridine in the cytosol. 5-fluorouridine:phosphate alpha-D-ribosyltransferase (EC 2.4.2.2, 2.4.2.3), encoded by GJPNBCKF_02294. KEGG R08229; MetaNetX MNXR111790.
- H2O + H+ + Deoxycytidine => NH3 + Deoxyuridine in the cytosol. Deoxycytidine aminohydrolase (EC 3.5.4.5, 3.5.4.14), encoded by GJPNBCKF_02622. KEGG R02485; MetaNetX MNXR97207.
- H2O + H+ + 5'-Deoxy-5-fluorocytidine => NH3 + Doxifluridine in the cytosol. 5'-deoxy-5-fluorocytidine aminohydrolase (EC 3.5.4.5, 3.5.4.14), encoded by GJPNBCKF_02622. KEGG R08221; MetaNetX MNXR111785.